UO_31 (SysBioChalmers/EnzymeConstrained_humanModels): Ubiquinone synthesis
Organism: Homo sapiens
9 reactions and 3 genes.

1. 3- (4-Hydroxyphenyl-)Lactate Formation, EC 1.1.1.222, 1.1.1.237
   4-hydroxyphenylpyruvate + H+ + NADH → NAD+ + 4-hydroxyphenyllactate  (mitochondria)
   Evidence: PMID 11583838, 12232327

2. 4-Hydroxycinnamate Formation, EC 4.2.1.-
   4-hydroxyphenyllactate → H2O + 4-coumarate  (mitochondria)
   Evidence: PMID 11583838, 12232327

3. P-Coumaroyl Coenzyme A Formation, EC 6.2.1.12
   ATP + CoA + 4-coumarate → AMP + PPi + 4-coumaroyl-CoA  (mitochondria)
   Evidence: PMID 11583838, 12232327

4. 4-Hydroxybenzoyl Coenzyme A Formation
   CoA + H2O + NAD+ + 4-coumaroyl-CoA → acetyl-CoA + H+ + NADH + 4-hydroxybenzoyl-CoA  (mitochondria)
   Evidence: PMID 11583838, 12232327

5. 4-Hydroxybenzoate Formation, EC 3.1.2.23
   H2O + 4-hydroxybenzoyl-CoA → 4-hydroxybenzoate + CoA + H+  (mitochondria)
   Evidence: PMID 11583838, 12232327

6. Ubiquinone Biosynthesis Monooxgenase Coq6
   2-methoxy-6-(all-trans-decaprenyl)phenol + O2 → H2O + 2-Decaprenyl-6-Methoxy-1,4-Benzoquinone  (mitochondria)
   Genes: COQ6
   Evidence: PMID 11051212, 1965190, 7380842

7. Ubiquinone Biosynthesis Methyltransferase Coq5
   SAM + 2-Decaprenyl-6-Methoxy-1,4-Benzoquinone → H+ + SAH + 2-Decaprenyl-6-Methoxy-3-Methyl-1,4-Benzoquinone  (mitochondria)
   Evidence: PMID 10777520, 1965190, 7380842

8. Ubiquinone Biosynthesis Coq7, EC 3.1.1.1
   H+ + NADPH + O2 + 2-Decaprenyl-6-Methoxy-3-Methyl-1,4-Benzoquinone → H2O + NADP+ + 2-Decaprenyl-5-Hydroxy-6-Methoxy-3-Methyl-1,4-Benzoquinone  (mitochondria)
   Genes: COQ7
   Evidence: PMID 11051212, 1965190, 7380842

9. Methyltransferase Coq3
   SAM + 2-Decaprenyl-5-Hydroxy-6-Methoxy-3-Methyl-1,4-Benzoquinone → H+ + SAH + ubiquinone  (mitochondria)
   Genes: COQ3
   Evidence: PMID 10777520, 11051212, 1965190, 7380842